Fatty acid elongation in Saccharopolyspora erythraea (strain NRRL 23338)
Subsystem of Path2Models BMID000000140957, a genome-scale metabolic model of Saccharopolyspora erythraea (strain NRRL 23338). It holds 25 reactions and 42 genes.
The model assigns no subsystems; reactions are grouped by the KEGG pathway of their KEGG reaction, so a group may be only a fragment of its pathway. Arrows are two-way because the pipeline did not curate directions.

1. butanoyl-CoA:acetyl-CoA C-butanoyltransferase, EC 2.3.1.155, 2.3.1.16, 2.3.1.9
   CoA + 3-oxohexanoyl-CoA ⇌ acetyl-CoA(4-) + butanoyl-CoA  (intracellular)
   Genes: SACE_RS04380 [SACE_0897] or SACE_RS05810 [SACE_1192] or SACE_RS13285 [SACE_2736] or SACE_RS19465 [SACE_4011] or SACE_RS29945 [SACE_6236] or SACE_RS30575 [SACE_6363] or SACE_RS35260 [SACE_7304] or SACE_RS08955 [SACE_1824] or SACE_RS19380 [SACE_3994]
   KEGG R01177

2. Hexanoyl-CoA:acetyl-CoA C-acyltransferase, EC 2.3.1.155, 2.3.1.16, 2.3.1.9
   CoA + 3-oxooctanoyl-CoA ⇌ acetyl-CoA(4-) + hexanoyl-CoA  (intracellular)
   Genes: SACE_RS08955 [SACE_1824] or SACE_RS19380 [SACE_3994]
   KEGG R04747

3. Octanoyl-CoA:acetyl-CoA C-acyltransferase, EC 2.3.1.155, 2.3.1.16, 2.3.1.9
   CoA + 3-oxodecanoyl-CoA ⇌ acetyl-CoA(4-) + octanoyl-CoA(4-)  (intracellular)
   Genes: SACE_RS08955 [SACE_1824] or SACE_RS19380 [SACE_3994]
   KEGG R03778

4. Decanoyl-CoA:acetyl-CoA C-acyltransferase, EC 2.3.1.155, 2.3.1.16, 2.3.1.9
   CoA + 3-oxolauroyl-CoA ⇌ acetyl-CoA(4-) + decanoyl-CoA  (intracellular)
   Genes: SACE_RS08955 [SACE_1824] or SACE_RS19380 [SACE_3994]
   KEGG R04742

5. Lauroyl-CoA:acetyl-CoA C-acyltransferase, EC 2.3.1.155, 2.3.1.16, 2.3.1.9
   CoA + 3-oxotetradecanoyl-CoA ⇌ acetyl-CoA(4-) + lauroyl-CoA(4-)  (intracellular)
   Genes: SACE_RS08955 [SACE_1824] or SACE_RS19380 [SACE_3994]
   KEGG R03858

6. myristoyl-CoA:acetylCoA C-myristoyltransferase, EC 2.3.1.155, 2.3.1.16, 2.3.1.9
   CoA + 3-oxopalmitoyl-CoA(4-) ⇌ acetyl-CoA(4-) + myristoyl-CoA(4-)  (intracellular)
   Genes: SACE_RS08955 [SACE_1824] or SACE_RS19380 [SACE_3994]
   KEGG R03991

7. trans-Tetradec-2-enoyl-CoA reductase, EC 1.3.1.38, 1.3.1.8
   H(+) + NADPH + trans-tetradec-2-enoyl-CoA ⇌ myristoyl-CoA(4-) + NADP(+)  (intracellular)
   Genes: SACE_RS13320 [SACE_2743] or SACE_RS13330 [SACE_2745] or SACE_RS13395 [SACE_2758] or SACE_RS13825 [SACE_2850] or SACE_RS15155 [SACE_3126] or SACE_RS17300 [SACE_3565] or SACE_RS19375 [SACE_3993] or SACE_RS20010 [SACE_4125] or SACE_RS24285 [SACE_5017] or SACE_RS24310 [SACE_5025] or SACE_RS25980 [SACE_5380] or SACE_RS26515 [SACE_5537] or SACE_RS27315 [SACE_5699] or SACE_RS35580 [SACE_7372]
   KEGG R03989

8. hexadecanoyl-CoA:NADP+ trans-2-oxidoreductase, EC 1.3.1.38, 1.3.1.8
   H(+) + (E)-hexadec-2-enoyl-CoA + NADPH ⇌ NADP(+) + palmitoyl-CoA  (intracellular)
   Genes: SACE_RS13320 [SACE_2743] or SACE_RS13330 [SACE_2745] or SACE_RS13395 [SACE_2758] or SACE_RS13825 [SACE_2850] or SACE_RS15155 [SACE_3126] or SACE_RS17300 [SACE_3565] or SACE_RS19375 [SACE_3993] or SACE_RS20010 [SACE_4125] or SACE_RS24285 [SACE_5017] or SACE_RS24310 [SACE_5025] or SACE_RS25980 [SACE_5380] or SACE_RS26515 [SACE_5537] or SACE_RS27315 [SACE_5699] or SACE_RS35580 [SACE_7372]
   KEGG R01278

9. trans-Dodec-2-enoyl-CoA reductase, EC 1.3.1.38, 1.3.1.8
   H(+) + NADPH + trans-dodec-2-enoyl-CoA(4-) ⇌ lauroyl-CoA(4-) + NADP(+)  (intracellular)
   Genes: SACE_RS13320 [SACE_2743] or SACE_RS13330 [SACE_2745] or SACE_RS13395 [SACE_2758] or SACE_RS13825 [SACE_2850] or SACE_RS15155 [SACE_3126] or SACE_RS17300 [SACE_3565] or SACE_RS19375 [SACE_3993] or SACE_RS20010 [SACE_4125] or SACE_RS24285 [SACE_5017] or SACE_RS24310 [SACE_5025] or SACE_RS25980 [SACE_5380] or SACE_RS26515 [SACE_5537] or SACE_RS27315 [SACE_5699] or SACE_RS35580 [SACE_7372]
   KEGG R03856

10. trans-Dec-2-enoyl-CoA reductase, EC 1.3.1.38, 1.3.1.8
   H(+) + trans-dec-2-enoyl-CoA + NADPH ⇌ decanoyl-CoA + NADP(+)  (intracellular)
   Genes: SACE_RS13320 [SACE_2743] or SACE_RS13330 [SACE_2745] or SACE_RS13395 [SACE_2758] or SACE_RS13825 [SACE_2850] or SACE_RS15155 [SACE_3126] or SACE_RS17300 [SACE_3565] or SACE_RS19375 [SACE_3993] or SACE_RS20010 [SACE_4125] or SACE_RS24285 [SACE_5017] or SACE_RS24310 [SACE_5025] or SACE_RS25980 [SACE_5380] or SACE_RS26515 [SACE_5537] or SACE_RS27315 [SACE_5699] or SACE_RS35580 [SACE_7372]
   KEGG R04753

11. trans-Oct-2-enoyl-CoA reductase, EC 1.3.1.38, 1.3.1.8
   H(+) + NADPH + trans-oct-2-enoyl-CoA ⇌ octanoyl-CoA(4-) + NADP(+)  (intracellular)
   Genes: SACE_RS13320 [SACE_2743] or SACE_RS13330 [SACE_2745] or SACE_RS13395 [SACE_2758] or SACE_RS13825 [SACE_2850] or SACE_RS15155 [SACE_3126] or SACE_RS17300 [SACE_3565] or SACE_RS19375 [SACE_3993] or SACE_RS20010 [SACE_4125] or SACE_RS24285 [SACE_5017] or SACE_RS24310 [SACE_5025] or SACE_RS25980 [SACE_5380] or SACE_RS26515 [SACE_5537] or SACE_RS27315 [SACE_5699] or SACE_RS35580 [SACE_7372]
   KEGG R03776

12. trans-Hex-2-enoyl-CoA reductase, EC 1.3.1.38, 1.3.1.8
   H(+) + NADPH + trans-hex-2-enoyl-CoA ⇌ NADP(+) + hexanoyl-CoA  (intracellular)
   Genes: SACE_RS13320 [SACE_2743] or SACE_RS13330 [SACE_2745] or SACE_RS13395 [SACE_2758] or SACE_RS13825 [SACE_2850] or SACE_RS15155 [SACE_3126] or SACE_RS17300 [SACE_3565] or SACE_RS19375 [SACE_3993] or SACE_RS20010 [SACE_4125] or SACE_RS24285 [SACE_5017] or SACE_RS24310 [SACE_5025] or SACE_RS25980 [SACE_5380] or SACE_RS26515 [SACE_5537] or SACE_RS27315 [SACE_5699] or SACE_RS35580 [SACE_7372]
   KEGG R06985

13. Palmitoyl-CoA hydrolase, EC 3.1.2.2, 3.1.2.22
   H2O + palmitoyl-CoA ⇌ H(+) + palmitate + CoA  (intracellular)
   Genes: SACE_RS24370 [SACE_5039] or tesB [SACE_5719] or SACE_RS05815 [SACE_1193] or SACE_RS08335 [SACE_1694] or SACE_RS15290 [SACE_3153] or SACE_RS16535 [SACE_3409] or SACE_RS16695 [SACE_3444] or SACE_RS16860 [SACE_3478] or SACE_RS19590 [SACE_4038] or SACE_RS25795 [SACE_5343] or SACE_RS26045 [SACE_5393] or SACE_RS33505 [SACE_6950] or MetaCyc_GD36_201170_MONOMER
   KEGG R01274

14. (S)-hydroxyhexanoyl-CoA:NAD+ oxidoreductase, EC 1.1.1.211, 1.1.1.35
   H(+) + NADH(2-) + 3-oxohexanoyl-CoA ⇌ (S)-3-hydroxyhexanoyl-CoA + NAD(+)  (intracellular)
   Genes: SACE_RS24375 [SACE_5040] or SACE_RS30570 [SACE_6362]
   KEGG R04748

15. (S)-Hydroxyhexanoyl-CoA hydro-lyase, EC 4.2.1.-, 4.2.1.17, 4.2.1.74
   H2O + trans-hex-2-enoyl-CoA ⇌ (S)-3-hydroxyhexanoyl-CoA  (intracellular)
   Genes: SACE_RS07140 [SACE_1458] or SACE_RS14960 [SACE_3084] or SACE_RS19355 [SACE_3989] or SACE_RS29795 [SACE_6207] or SACE_RS30570 [SACE_6362]
   KEGG R04749

16. (S)-hydroxyoctanoyl-CoA:NAD+ oxidoreductase, EC 1.1.1.211, 1.1.1.35
   H(+) + NADH(2-) + 3-oxooctanoyl-CoA ⇌ (S)-3-hydroxyoctanoyl-CoA + NAD(+)  (intracellular)
   Genes: SACE_RS24375 [SACE_5040] or SACE_RS30570 [SACE_6362]
   KEGG R04745

17. (S)-Hydroxyoctanoyl-CoA hydro-lyase, EC 4.2.1.17, 4.2.1.74
   H2O + trans-oct-2-enoyl-CoA ⇌ (S)-3-hydroxyoctanoyl-CoA  (intracellular)
   Genes: SACE_RS07140 [SACE_1458] or SACE_RS14960 [SACE_3084] or SACE_RS19355 [SACE_3989] or SACE_RS29795 [SACE_6207] or SACE_RS30570 [SACE_6362]
   KEGG R04746

18. (S)-hydroxydecanoyl-CoA:NAD+ oxidoreductase, EC 1.1.1.211, 1.1.1.35
   H(+) + NADH(2-) + 3-oxodecanoyl-CoA ⇌ (S)-3-hydroxydecanoyl-CoA + NAD(+)  (intracellular)
   Genes: SACE_RS24375 [SACE_5040] or SACE_RS30570 [SACE_6362]
   KEGG R04743

19. (S)-Hydroxydecanoyl-CoA hydro-lyase, EC 4.2.1.17, 4.2.1.74
   H2O + trans-dec-2-enoyl-CoA ⇌ (S)-3-hydroxydecanoyl-CoA  (intracellular)
   Genes: SACE_RS07140 [SACE_1458] or SACE_RS14960 [SACE_3084] or SACE_RS19355 [SACE_3989] or SACE_RS29795 [SACE_6207] or SACE_RS30570 [SACE_6362]
   KEGG R04744

20. (S)-3-hydroxydodecanoyl-CoA:NAD+ oxidoreductase, EC 1.1.1.211, 1.1.1.35
   H(+) + NADH(2-) + 3-oxolauroyl-CoA ⇌ (S)-3-hydroxylauroyl-CoA + NAD(+)  (intracellular)
   Genes: SACE_RS24375 [SACE_5040] or SACE_RS30570 [SACE_6362]
   KEGG R04741

21. (S)-3-Hydroxydodecanoyl-CoA hydro-lyase, EC 4.2.1.17, 4.2.1.74
   H2O + trans-dodec-2-enoyl-CoA(4-) ⇌ (S)-3-hydroxylauroyl-CoA  (intracellular)
   Genes: SACE_RS07140 [SACE_1458] or SACE_RS14960 [SACE_3084] or SACE_RS19355 [SACE_3989] or SACE_RS29795 [SACE_6207] or SACE_RS30570 [SACE_6362]
   KEGG R04170

22. (S)-3-Hydroxytetradecanoyl-CoA:NAD+ oxidoreductase, EC 1.1.1.211, 1.1.1.35
   H(+) + NADH(2-) + 3-oxotetradecanoyl-CoA ⇌ (S)-3-hydroxytetradecanoyl-CoA + NAD(+)  (intracellular)
   Genes: SACE_RS24375 [SACE_5040] or SACE_RS30570 [SACE_6362]
   KEGG R04739

23. (S)-3-Hydroxytetradecanoyl-CoA hydro-lyase, EC 4.2.1.17, 4.2.1.74
   H2O + trans-tetradec-2-enoyl-CoA ⇌ (S)-3-hydroxytetradecanoyl-CoA  (intracellular)
   Genes: SACE_RS07140 [SACE_1458] or SACE_RS14960 [SACE_3084] or SACE_RS19355 [SACE_3989] or SACE_RS29795 [SACE_6207] or SACE_RS30570 [SACE_6362]
   KEGG R04740

24. (S)-3-Hydroxyhexadecanoyl-CoA:NAD+ oxidoreductase, EC 1.1.1.211, 1.1.1.35
   H(+) + NADH(2-) + 3-oxopalmitoyl-CoA(4-) ⇌ NAD(+) + (S)-3-hydroxypalmitoyl-CoA  (intracellular)
   Genes: SACE_RS24375 [SACE_5040] or SACE_RS30570 [SACE_6362]
   KEGG R04737

25. (S)-3-Hydroxyhexadecanoyl-CoA hydro-lyase, EC 4.2.1.17, 4.2.1.74
   H2O + (E)-hexadec-2-enoyl-CoA ⇌ (S)-3-hydroxypalmitoyl-CoA  (intracellular)
   Genes: SACE_RS07140 [SACE_1458] or SACE_RS14960 [SACE_3084] or SACE_RS19355 [SACE_3989] or SACE_RS29795 [SACE_6207] or SACE_RS30570 [SACE_6362]
   KEGG R04738

Genes: SACE_RS04380, SACE_RS05810, SACE_RS13285, SACE_RS19465, SACE_RS29945, SACE_RS30575, SACE_RS35260, SACE_RS08955, SACE_RS19380, SACE_RS24375, SACE_RS30570, SACE_RS07140, SACE_RS14960, SACE_RS19355, SACE_RS29795, SACE_RS24370, tesB, SACE_RS05815, SACE_RS08335, SACE_RS15290, SACE_RS16535, SACE_RS16695, SACE_RS16860, SACE_RS19590, SACE_RS25795, SACE_RS26045, SACE_RS33505, MetaCyc_GD36_201170_MONOMER, SACE_RS13320, SACE_RS13330, SACE_RS13395, SACE_RS13825, SACE_RS15155, SACE_RS17300, SACE_RS19375, SACE_RS20010, SACE_RS24285, SACE_RS24310, SACE_RS25980, SACE_RS26515, SACE_RS27315, SACE_RS35580